chlorophyll degradation in an organism or community that the file does not name
Subsystem of Model Exported from COBRA Toolbox (emilpaulitz/PCM), a genome-scale metabolic model of an organism or community that the file does not name. It holds 8 reactions and 3 genes.

1. pheophorbide-a,ferredoxin:oxygen oxidoreductase (biladiene-forming) (R08921), EC 1.14.15.17
   O2, oxygen + 2 H+, proton + 2 Reduced ferredoxin + Pheophorbide a + 1.58349 prot_Q9FYC2 -> 2 Oxidized ferredoxin + Red chlorophyll catabolite  (chloroplast)
   Genes: At3g44880
   Note: Imported from aragem model, gpr from Uniprot

2. primary fluorescent chlorophyll catabolite:ferredoxin oxidoreductase (R09032), EC 1.3.7.12
   2 Oxidized ferredoxin + Primary fluorescent chlorophyll catabolite + 23.6725 prot_Q8LDU4 -> 2 H+, proton + 2 Reduced ferredoxin + Red chlorophyll catabolite  (chloroplast)
   Genes: At4g37000

3. primary fluorescent chlorophyll catabolite:ferredoxin oxidoreductase (reversible) (R09032_REV), EC 1.3.7.12
   2 H+, proton + 2 Reduced ferredoxin + Red chlorophyll catabolite + 22.9377 prot_Q8LDU4 -> 2 Oxidized ferredoxin + Primary fluorescent chlorophyll catabolite  (chloroplast)
   Genes: At4g37000

4. Transport of primary fluorescent chlorophyll catabolite to rest of the cell (Tr_chlCat)
   Primary fluorescent chlorophyll catabolite [chloroplast] -> Primary fluorescent chlorophyll catabolite [cytosol]

5. chlorophyllide magnesium-lyase (pheophorbide-forming) (R09033), EC 4.99.1.10
   4 H+, proton + Chlorophyllide a + 0.369702 prot_Q66WT5 -> Magnesium_cation + Pheophorbide a  (chloroplast)
   Genes: At4g11910

6. chlorophyllide magnesium-lyase (pheophorbide-forming) (reversible) (R09033_REV), EC 4.99.1.10
   Magnesium_cation + Pheophorbide a + 6.94061 prot_Q66WT5 -> 4 H+, proton + Chlorophyllide a  (chloroplast)
   Genes: At4g11910

7. (reversible) (R11228_REV), EC 1.14.15.17
   Red chlorophyll catabolite + 0.447201 prot_standard -> H2O, water + Epoxypheophorbide a  (chloroplast)

8. R11228, EC 1.14.15.17
   H2O, water + Epoxypheophorbide a + 0.447201 prot_standard -> Red chlorophyll catabolite  (chloroplast)

Genes: At3g44880, At4g37000, At4g11910